One subsystem of AGORA2 Staphylococcus epidermidis NIH051475, a genome-scale metabolic model of Staphylococcus epidermidis NIH051475, version 2.01: 4 reactions and 7 genes.

1. Adenine Phosphoribosyltransferase, EC 2.4.2.7, 2.4.2.8
   Adenine + 5-Phospho-alpha-D-ribose 1-diphosphate → AMP + Diphosphate  (cytosol)
   Genes: HMPREF1385_RS06655 or EQW00_RS06090 [WP_001832698.1]

2. Guanine Phosphoribosyltransferase, EC 2.4.2.22, 2.4.2.7, 2.4.2.8
   Guanine + 5-Phospho-alpha-D-ribose 1-diphosphate → GMP + Diphosphate  (cytosol)
   Genes: HMPREF1385_RS00275 or hpt [WP_001832216.1]

3. Hypoxanthine Phosphoribosyltransferase (Hypoxanthine), EC 2.4.2.8
   Hypoxanthine + 5-Phospho-alpha-D-ribose 1-diphosphate → IMP + Diphosphate  (cytosol)
   Genes: HMPREF1385_RS00275 or hpt [WP_001832216.1]

4. uracil phosphoribosyltransferase, EC 2.4.2.9
   5-Phospho-alpha-D-ribose 1-diphosphate + uracil → Diphosphate + UMP  (cytosol)
   Genes: (HMPREF1385_RS08770 or upp [WP_001829916.1] or HMPREF1385_RS00685) and HMPREF1385_RS08770

Genes: HMPREF1385_RS06655, EQW00_RS06090, HMPREF1385_RS00275, hpt, HMPREF1385_RS08770, upp, HMPREF1385_RS00685

Subsystem: Nucleotide salvage pathway